One subsystem of Path2Models BMID000000140525, a genome-scale metabolic model of Klebsiella pneumoniae subsp. pneumoniae (strain ATCC 700721 / MGH 78578): 79 reactions and 65 genes.
The model assigns no subsystems; reactions are grouped by the KEGG pathway of their KEGG reaction, so a group may be only a fragment of its pathway. Arrows are two-way because the pipeline did not curate directions.

1. ATP:UMP phosphotransferase, EC 2.7.4.14, 2.7.4.22, 2.7.4.25, 2.7.4.4
   UDP + ADP ⇌ ATP + UMP(2-)  (intracellular)
   Genes: KPN_00184 or KPN_00937

2. UMP:diphosphate phospho-alpha-D-ribosyltransferase, EC 2.4.2.9
   uracil + 5-phosphoribosyl diphosphate ⇌ diphosphate(3-) + UMP(2-)  (intracellular)
   Genes: KPN_02821

3. Orotidine-5'-phosphate:diphosphate phospho-alpha-D-ribosyl-transferase, EC 2.4.2.10
   orotate + 5-phosphoribosyl diphosphate ⇌ diphosphate(3-) + orotidine 5'-phosphate(3-)  (intracellular)
   Genes: KPN_03983

4. orotidine-5'-phosphate carboxy-lyase (UMP-forming), EC 4.1.1.23
   H(+) + orotidine 5'-phosphate(3-) ⇌ CO(2) + UMP(2-)  (intracellular)
   Genes: KPN_01277

5. ATP:uridine 5'-phosphotransferase, EC 2.7.1.48
   H(+) + ADP + UMP(2-) ⇌ uridine + ATP  (intracellular)
   Genes: KPN_02519

6. UTP:uridine 5'-phosphotransferase, EC 2.7.1.48
   2 H(+) + UDP + UMP(2-) ⇌ UTP (3-) + uridine  (intracellular)
   Genes: KPN_02519

7. GTP:uridine 5'-phosphotransferase, EC 2.7.1.48
   H(+) + uridine + GTP ⇌ H(+) + GDP(2-) + UMP(2-)  (intracellular)
   Genes: KPN_02519

8. GTP:cytidine 5'-phosphotransferase, EC 2.7.1.-, 2.7.1.48
   H(+) + cytidine + GTP ⇌ H(+) + GDP(2-) + CMP  (intracellular)
   Genes: KPN_02519

9. ITP:uridine 5'-phosphotransferase, EC 2.7.1.48
   2 H(+) + UMP(2-) + IDP ⇌ uridine + ITP(3-)  (intracellular)
   Genes: KPN_02519

10. ITP:cytidine 5'-phosphotransferase, EC 2.7.1.48
   2 H(+) + CMP + IDP ⇌ cytidine + ITP(3-)  (intracellular)
   Genes: KPN_02519

11. ATP:cytidine 5'-phosphotransferase, EC 2.7.1.-, 2.7.1.48, 2.7.1.76
   H(+) + CMP + ADP ⇌ ATP + cytidine  (intracellular)
   Genes: KPN_02519

12. UTP:cytidine 5'-phosphotransferase, EC 2.7.1.48
   2 H(+) + UDP + CMP ⇌ UTP (3-) + cytidine  (intracellular)
   Genes: KPN_02519

13. dATP:cytidine 5'-phosphotransferase, EC 2.7.1.48
   H(+) + CMP + dADP ⇌ dATP + cytidine  (intracellular)
   Genes: KPN_02519

14. dGTP:cytidine 5'-phosphotransferase, EC 2.7.1.48
   2 H(+) + CMP + dGDP ⇌ cytidine + dGTP(3-)  (intracellular)
   Genes: KPN_02519

15. dTTP:cytidine 5'-phosphotransferase, EC 2.7.1.48
   2 H(+) + dTDP + CMP ⇌ cytidine + dTTP(3-)  (intracellular)
   Genes: KPN_02519

16. dCTP:cytidine 5'-phosphotransferase, EC 2.7.1.48
   2 H(+) + CMP + dCDP ⇌ cytidine + dCTP(3-)  (intracellular)
   Genes: KPN_02519

17. dUTP:cytidine 5'-phosphotransferase, EC 2.7.1.48
   2 H(+) + CMP + dUDP ⇌ cytidine + dUTP(3-)  (intracellular)
   Genes: KPN_02519

18. Cytidine-5'-monophosphate phosphohydrolase, EC 3.1.3.1, 3.1.3.2, 3.1.3.5
   H2O + CMP ⇌ cytidine + phosphate  (intracellular)
   Genes: KPN_00461 or KPN_02681 or KPN_03106 or KPN_04830

19. Cytidine aminohydrolase, EC 3.5.4.5
   H(+) + H2O + cytidine ⇌ NH4(+) + uridine  (intracellular)
   Genes: KPN_02584

20. CTP aminohydrolase, EC 3.5.4.13
   H(+) + H2O + CTP(3-) ⇌ UTP (3-) + NH4(+)  (intracellular)
   Genes: KPN_02518

21. UTP:ammonia ligase (ADP-forming), EC 6.3.4.2
   2 H(+) + CTP(3-) + ADP + phosphate ⇌ UTP (3-) + NH4(+) + ATP  (intracellular)
   Genes: KPN_03124

22. Cytosine aminohydrolase, EC 3.5.4.1
   H(+) + H2O + cytosine ⇌ NH4(+) + uracil  (intracellular)
   Genes: KPN_00632 or KPN_02036 or KPN_03751

23. dCTP aminohydrolase, EC 3.5.4.13, 3.5.4.14
   H(+) + H2O + dCTP(3-) ⇌ NH4(+) + dUTP(3-)  (intracellular)
   Genes: KPN_02518

24. dUTP:uridine 5'-phosphotransferase, EC 2.7.1.48
   2 H(+) + dUDP + UMP(2-) ⇌ uridine + dUTP(3-)  (intracellular)
   Genes: KPN_02519

25. 2'-Deoxyuridine 5'-triphosphate:oxydized-thioredoxin 2'-oxidoreductase, EC 1.17.4.2
   thioredoxin disulfide + H2O + dUTP(3-) ⇌ UTP (3-) + thioredoxin  (intracellular)
   Genes: KPN_04646

26. 2'-Deoxyuridine 5'-diphosphate:oxidized-thioredoxin 2'-oxidoreductase, EC 1.17.4.1
   thioredoxin + UDP ⇌ thioredoxin disulfide + H2O + dUDP  (intracellular)
   Genes: KPN_02642 or KPN_02643 or KPN_03006 or KPN_03007

27. ATP:dUDP phosphotransferase, EC 2.7.4.6
   H(+) + ATP + dUDP ⇌ dUTP(3-) + ADP  (intracellular)
   Genes: KPN_02848

28. dUTP nucleotidohydrolase, EC 3.6.1.19, 3.6.1.23
   H2O + dUTP(3-) ⇌ H(+) + diphosphate(3-) + dUMP  (intracellular)
   Genes: KPN_03980 or KPN_03388

29. ATP:dUMP phosphotransferase, EC 2.7.4.14, 2.7.4.22, 2.7.4.25, 2.7.4.4, 2.7.4.9, 2.7.4.-
   dUDP + ADP ⇌ dUMP + ATP  (intracellular)
   Genes: KPN_01096

30. ATP:deoxyuridine 5'-phosphotransferase, EC 2.7.1.21, 2.7.1.76
   H(+) + dUMP + ADP ⇌ ATP + 2'-deoxyuridine  (intracellular)
   Genes: KPN_02200

31. Deoxycytidine aminohydrolase, EC 3.5.4.14, 3.5.4.5
   H(+) + H2O + 2'-deoxycytidine ⇌ NH4(+) + 2'-deoxyuridine  (intracellular)
   Genes: KPN_02584

32. deoxyuridine:orthophosphate 2-deoxy-D-ribosyltransferase, EC 2.4.2.1, 2.4.2.2, 2.4.2.23, 2.4.2.4
   2'-deoxyuridine + phosphate ⇌ uracil + 2-deoxy-alpha-D-ribose 1-phosphate(2-)  (intracellular)
   Genes: KPN_04840 or KPN_04838

33. thymidine:phosphate deoxy-alpha-D-ribosyltransferase, EC 2.4.2.2, 2.4.2.4
   thymidine + phosphate ⇌ thymine + 2-deoxy-alpha-D-ribose 1-phosphate(2-)  (intracellular)
   Genes: KPN_04838

34. 5-Methylcytosine aminohydrolase, EC 3.5.4.1
   H(+) + H2O + 5-methylcytosine ⇌ NH4(+) + thymine  (intracellular)
   Genes: KPN_00632 or KPN_02036 or KPN_03751

35. R09983, EC 3.5.1.-
   H(+) + H2O + (Z)-3-aminoacrylate ⇌ NH4(+) + 3-oxopropanoate  (intracellular)
   Genes: KPN_01035

36. 3-hydroxypropionate:NADP+ oxidoreductase, EC 1.1.1.-, 1.1.1.298
   H(+) + 3-oxopropanoate + NADPH ⇌ NADP(+) + 3-hydroxypropanoate  (intracellular)
   Genes: KPN_01590 or KPN_01034

37. NADPH:oxidized-thioredoxin oxidoreductase, EC 1.6.4.5, 1.8.1.9
   H(+) + thioredoxin disulfide + NADPH ⇌ thioredoxin + NADP(+)  (intracellular)
   Genes: KPN_00920

38. 2'-Deoxyuridine 5'-triphosphate:oxydized-thioredoxin 2'-oxidoreductase, EC 1.17.4.2
   thioredoxin + CTP(3-) ⇌ thioredoxin disulfide + H2O + dCTP(3-)  (intracellular)
   Genes: KPN_04646

39. dCTP:uridine 5'-phosphotransferase, EC 2.7.1.48
   2 H(+) + dCDP + UMP(2-) ⇌ uridine + dCTP(3-)  (intracellular)
   Genes: KPN_02519

40. ATP:dCDP phosphotransferase, EC 2.7.4.6
   H(+) + ATP + dCDP ⇌ dCTP(3-) + ADP  (intracellular)
   Genes: KPN_02848

41. Deoxycytidine triphosphate:DNA deoxynucleotidyltransferase (DNA-directed), EC 2.7.7.7
   diphosphate(3-) + DNA ⇌ dCTP(3-) + DNA  (intracellular)
   Genes: KPN_00197 or KPN_00230 or KPN_00452 or KPN_00672 or KPN_01097 or KPN_02359 or KPN_04104 or KPN_04172 or KPN_04664 or KPN_04828 or KPN_pKPN3p05978 or KPN_pKPN4p07104 or KPN_pKPN5p08168

42. deoxythymidine triphosphate:DNA deoxynucleotidyltransferase (DNA-directed), EC 2.7.7.7
   diphosphate(3-) + DNA ⇌ dTTP(3-) + DNA  (intracellular)
   Genes: KPN_00197 or KPN_00230 or KPN_00452 or KPN_00672 or KPN_01097 or KPN_02359 or KPN_04104 or KPN_04172 or KPN_04664 or KPN_04828 or KPN_pKPN3p05978 or KPN_pKPN4p07104 or KPN_pKPN5p08168

43. dTTP:uridine 5'-phosphotransferase, EC 2.7.1.48
   2 H(+) + dTDP + UMP(2-) ⇌ uridine + dTTP(3-)  (intracellular)
   Genes: KPN_02519

44. ATP:dTDP phosphotransferase, EC 2.7.4.6
   H(+) + dTDP + ATP ⇌ dTTP(3-) + ADP  (intracellular)
   Genes: KPN_02848

45. dATP:uridine 5'-phosphotransferase, EC 2.7.1.48
   H(+) + dADP + UMP(2-) ⇌ dATP + uridine  (intracellular)
   Genes: KPN_02519

46. dGTP:uridine 5'-phosphotransferase, EC 2.7.1.48
   2 H(+) + dGDP + UMP(2-) ⇌ uridine + dGTP(3-)  (intracellular)
   Genes: KPN_02519

47. Uridine 5'-monophosphate phosphohydrolase, EC 3.1.3.1, 3.1.3.2, 3.1.3.25, 3.1.3.31, 3.1.3.5, 3.1.4.16
   H2O + UMP(2-) ⇌ uridine + phosphate  (intracellular)
   Genes: KPN_00461 or KPN_02681 or KPN_03106 or KPN_04830

48. Uridine:phosphate alpha-D-ribosyltransferase, EC 2.4.2.2, 2.4.2.3
   uridine + phosphate ⇌ uracil + alpha-D-ribose 1-phosphate(2-)  (intracellular)
   Genes: KPN_04327

49. uracil,FMNH2:oxygen oxidoreductase (uracil hydroxylating, ring-opening), EC 1.14.99.46
   H(+) + (Z)-3-ureidoacrylate peracid + flavin mononucleotide ⇌ uracil + FMNH2 + dioxygen  (intracellular)
   Genes: KPN_01033 or KPN_01038

50. 2'-Deoxycytidine diphosphate:oxidized-thioredoxin 2'-oxidoreductase, EC 1.17.4.1
   thioredoxin + CDP ⇌ thioredoxin disulfide + H2O + dCDP  (intracellular)
   Genes: KPN_02642 or KPN_02643 or KPN_03006 or KPN_03007

51. ATP:dCMP phosphotransferase, EC 2.7.4.14, 2.7.4.25, 2.7.4.-
   dCDP + ADP ⇌ dCMP(2-) + ATP  (intracellular)
   Genes: KPN_00937

52. 2'-Deoxycytidine 5'-monophosphate phosphohydrolase, EC 3.1.3.-, 3.1.3.5
   H2O + dCMP(2-) ⇌ 2'-deoxycytidine + phosphate  (intracellular)
   Genes: KPN_00461 or KPN_02681 or KPN_03106 or KPN_04830

53. dCDP nucleotidohydrolase, EC 3.6.1.12, 3.6.1.15, 3.6.1.19, 3.6.1.6, 3.6.1.9
   H2O + dCDP ⇌ H(+) + dCMP(2-) + phosphate  (intracellular)
   Genes: KPN_00937

54. 5,10-Methylenetetrahydrofolate:dUMP C-methyltransferase, EC 2.1.1.45
   (6R)-5,10-methylenetetrahydrofolate + dUMP ⇌ dTMP + dihydrofolate(2-)  (intracellular)
   Genes: KPN_03236

55. ATP:dTMP phosphotransferase, EC 2.7.4.12, 2.7.4.9
   dTDP + ADP ⇌ dTMP + ATP  (intracellular)
   Genes: KPN_01096

56. Thymidylate 5'-phosphohydrolase, EC 3.1.3.35, 3.1.3.5
   H2O + dTMP ⇌ thymidine + phosphate  (intracellular)
   Genes: KPN_00461 or KPN_02681 or KPN_03106 or KPN_04830

57. ATP:thymidine 5'-phosphotransferase, EC 2.7.1.21
   H(+) + dTMP + ADP ⇌ ATP + thymidine  (intracellular)
   Genes: KPN_02200

58. UTP:RNA uridylyltransferase, EC 2.7.7.48, 2.7.7.52, 2.7.7.6
   diphosphate(3-) + A 3'-phosphopolynucleotide ⇌ UTP (3-) + A 3'-phosphopolynucleotide  (intracellular)
   Genes: KPN_03695 or KPN_03997 or KPN_04365 or KPN_04366

59. polyribonucleotide:phosphate uridylyltransferase, EC 2.7.7.8
   UDP + A 3'-phosphopolynucleotide ⇌ A 3'-phosphopolynucleotide + phosphate  (intracellular)
   Genes: KPN_03572

60. CTP:RNA cytidylyltransferase (DNA-directed), EC 2.7.7.48, 2.7.7.6
   A 3'-phosphopolynucleotide + CTP(3-) ⇌ diphosphate(3-) + A 3'-phosphopolynucleotide  (intracellular)
   Genes: KPN_03695 or KPN_03997 or KPN_04365 or KPN_04366

61. polyribonucleotide:phosphate cytidylyltransferase, EC 2.7.7.8
   CDP + A 3'-phosphopolynucleotide ⇌ A 3'-phosphopolynucleotide + phosphate  (intracellular)
   Genes: KPN_03572

62. Uridine triphosphate pyrophosphohydrolase, EC 3.1.3.31, 3.1.4.1, 3.6.1.19, 3.6.1.23, 3.6.1.8, 3.6.1.9
   H(+) + diphosphate(3-) + UMP(2-) ⇌ UTP (3-) + H2O  (intracellular)
   Genes: KPN_03125 or KPN_03388

63. ATP:UDP phosphotransferase, EC 2.7.4.6
   H(+) + UDP + ATP ⇌ UTP (3-) + ADP  (intracellular)
   Genes: KPN_02848

64. UTP:L-glutamine amido-ligase (ADP-forming), EC 6.3.4.2
   2 H(+) + CTP(3-) + ADP + L-glutamate + phosphate ⇌ UTP (3-) + H2O + ATP + L-glutamine zwitterion  (intracellular)
   Genes: KPN_03124

65. hydrogen-carbonate:L-glutamine amido-ligase (ADP-forming, carbamate-phosphorylating), EC 6.3.5.5
   H2O + 2 ATP + L-glutamine zwitterion + bicarbonate ⇌ 2 H(+) + carbamoyl phosphate(2-) + 2 ADP + L-glutamate + phosphate  (intracellular)
   Genes: KPN_00040 or KPN_00041

66. carbamoyl-phosphate:L-aspartate carbamoyltransferase, EC 2.1.3.2
   H(+) + N-carbamoyl-L-aspartate(2-) + phosphate ⇌ carbamoyl phosphate(2-) + L-aspartate(1-)  (intracellular)
   Genes: KPN_04656 or KPN_04657

67. CTP diphosphohydrolase (diphosphate-forming), EC 3.6.1.-, 3.6.1.19, 3.6.1.8
   H2O + CTP(3-) ⇌ H(+) + diphosphate(3-) + CMP  (intracellular)
   Genes: KPN_03125

68. UDP-glucose glucophosphohydrolase, EC 3.6.1.45, 3.6.1.8, 3.6.1.9
   H2O + UDP-D-glucose(2-) ⇌ 2 H(+) + UMP(2-) + alpha-D-glucose 1-phosphate(2-)  (intracellular)
   Genes: KPN_03125

69. (S)-dihydroorotate:fumarate oxidoreductase, EC 1.3.98.1
   orotate + succinate(2-) ⇌ (S)-dihydroorotate + fumarate(2-)  (intracellular)
   Genes: KPN_00974

70. (S)-dihydroorotate amidohydrolase, EC 3.5.2.3
   H2O + (S)-dihydroorotate ⇌ H(+) + N-carbamoyl-L-aspartate(2-)  (intracellular)
   Genes: KPN_01074 or KPN_04638

71. (S)-dihydroorotate:quinone oxidoreductase, EC 1.3.5.2
   orotate + a quinol ⇌ a quinone + (S)-dihydroorotate  (intracellular)
   Genes: KPN_00974

72. (S)-dihydroorotate:NAD+ oxidoreductase, EC 1.3.1.14, 1.3.3.2, 1.3.99.11
   H(+) + NADH(2-) + orotate ⇌ (S)-dihydroorotate + NAD(+)  (intracellular)
   Genes: KPN_00974

73. ATP:CDP phosphotransferase, EC 2.7.4.3, 2.7.4.6
   H(+) + CDP + ATP ⇌ CTP(3-) + ADP  (intracellular)
   Genes: KPN_02848

74. ATP:CMP phosphotransferase, EC 2.7.4.14, 2.7.4.25, 2.7.4.3
   CDP + ADP ⇌ ATP + CMP  (intracellular)
   Genes: KPN_00937

75. 2',3'-Cyclic UMP 3'-nucleotidohydrolase, EC 3.1.4.16
   H2O + 2',3'-cyclic UMP ⇌ H(+) + 3'-UMP  (intracellular)
   Genes: KPN_04607

76. 2',3'-Cyclic CMP 3'-nucleotidohydrolase, EC 3.1.4.16
   H2O + 2',3'-cyclic CMP ⇌ H(+) + 3'-CMP  (intracellular)
   Genes: KPN_04607

77. (Z)-3-ureidoacrylate-peracid amidohydrolase, EC 3.5.1.-, 3.5.1.110
   H2O + (Z)-3-ureidoacrylate peracid ⇌ H(+) + (Z)-3-aminoperacrylic acid + carbamate  (intracellular)
   Genes: KPN_01037

78. R09982
   (Z)-3-aminoperacrylic acid ⇌ (Z)-3-aminoacrylate  (intracellular)
   Genes: KPN_01036

79. Ureidoacrylate amidohydrolase, EC 3.5.1.110
   H2O + (Z)-3-ureidoacrylate ⇌ H(+) + (Z)-3-aminoacrylate + carbamate  (intracellular)
   Genes: KPN_01037

Genes: KPN_02642, KPN_02643, KPN_03006, KPN_03007, KPN_00184, KPN_00937, KPN_00040, KPN_00041, KPN_04656, KPN_04657, KPN_01074, KPN_04638, KPN_00974, KPN_03983, KPN_03572, KPN_03695, KPN_03997, KPN_04365, KPN_04366, KPN_02848, KPN_02518, KPN_03124, KPN_02821, KPN_02519, KPN_00461, KPN_02681, KPN_03106, KPN_04830, KPN_04327, KPN_02584, KPN_00632, KPN_02036, KPN_03751, KPN_00920, KPN_04646, KPN_00197, KPN_00230, KPN_00452, KPN_00672, KPN_01097, KPN_02359, KPN_04104, KPN_04172, KPN_04664, KPN_04828, KPN_pKPN3p05978, KPN_pKPN4p07104, KPN_pKPN5p08168, KPN_03980, KPN_03388, KPN_01096, KPN_02200, KPN_04840, KPN_04838, KPN_03236, KPN_01277, KPN_03125, KPN_04607, KPN_01033, KPN_01038, KPN_01037, KPN_01590, KPN_01034, KPN_01036, KPN_01035

Subsystem: Pyrimidine metabolism